56425.4 (emmamglass/ProbioticsAndWomensHealth): Retinol metabolism
Organism: Mycobacterium bohemicum
3 reactions and 21 genes.
The model file names no subsystems; reactions are grouped by the subsystem or pathway that their identifiers have in BiGG, VMH, KEGG or MetaCyc, so a group may be only a fragment of its pathway.
Identifiers like mit:OCO_26870 are KEGG genes, often of other species, which seem to stand in for this genome's matching genes.

1. Retinol Dehydrogenase (rxn32074_c), EC 1.1.1.1, 1.1.1.105
   Retinol + NAD <=> Retinal + NADH + H+  (cytosol)
   Genes: mit:OCO_26870 or mnv:MNVI_44860 or pact:CA264_20025 or mter:4434518_03589 or paj:PAJ_1939 or mmi:MMAR_2782 or msm:MSMEG_6616 or toy:FO059_07865 or mpa:MAP_0595c or tvo:TVG1348694 or mdx:BTO20_12475 or gpo:GPOL_c28920 or rpb:RPB_1148 or rpy:Y013_06250 or bxe:Bxe_C1266 or bts:Btus_1061 or efa:EF0111

2. Retinol: Nadp+ Oxidoreductase (rxn33016_c), EC 1.1.1.-, 1.1.1.300
   NADP + Retinol <=> NADPH + H+ + Retinal  (cytosol)
   Genes: msq:BKP64_14335 or ial:IALB_0056 or ccx:COCOR_00754 or hyg:AUC43_16060

3. rxn11894 (rxn11894_c), EC 1.1.1.-
   9-cis-Retinol + NADP <=> 9-cis-Retinal + NADPH + H+  (cytosol)
   Genes: msq:BKP64_14335 or ial:IALB_0056 or ccx:COCOR_00754 or hyg:AUC43_16060

Genes: mit:OCO_26870, mnv:MNVI_44860, pact:CA264_20025, mter:4434518_03589, paj:PAJ_1939, mmi:MMAR_2782, msm:MSMEG_6616, toy:FO059_07865, mpa:MAP_0595c, tvo:TVG1348694, mdx:BTO20_12475, gpo:GPOL_c28920, rpb:RPB_1148, rpy:Y013_06250, bxe:Bxe_C1266, bts:Btus_1061, efa:EF0111, msq:BKP64_14335, ial:IALB_0056, ccx:COCOR_00754, hyg:AUC43_16060